P3_A9 (Mvgnu/glyclact): genome-scale metabolic model of an organism or community that the file does not name
File P3_A9.xml in the GitHub repository Mvgnu/glyclact.

The model has 2899 reactions, 1843 metabolites and 1349 genes. Metabolites by compartment: cytosol 1117, extracellular space 377, periplasm 349.
The model file names no subsystems; reactions are grouped by the subsystem or pathway that their identifiers have in BiGG, VMH, KEGG or MetaCyc, so a group may be only a fragment of its pathway.

Subsystems (reactions, genes):
- Exchange and demand reactions: 385, 0
- Transport, Inner Membrane: 242, 148
- Transport: 208, 247
- Transport, Outer Membrane Porin: 156, 5
- Alternate Carbon Metabolism: 143, 141
- Nucleotide Salvage Pathway: 140, 112
- Cofactor and Prosthetic Group Biosynthesis: 118, 127
- Glycerophospholipid metabolism: 100, 17
- Inorganic Ion Transport and Metabolism: 69, 57
- Transport, Outer Membrane: 62, 1
- Fatty Acid Metabolism: 60, 3
- Transport, extracellular: 49, 49
- Cell Envelope Biosynthesis: 42, 33
- Amino Acid Metabolism: 40, 15
- Arginine and proline metabolism: 35, 35
- Membrane Lipid Metabolism: 35, 8
- Nucleotide Metabolism: 34, 12
- Murein Recycling: 32, 19
- Transport, ABC system: 29, 23
- Glycolysis / Gluconeogenesis: 28, 47
- PHAs Metabolism: 28, 0
- Reactions with no subsystem: 25, 22
- Valine, leucine, and isoleucine metabolism: 24, 20
- Methionine Metabolism: 24, 20
- Purine and Pyrimidine Biosynthesis: 23, 25
- Amino acids and related molecules: 23, 19
- Oxidative Phosphorylation: 23, 34
- Cofactor and Prosthetic Group Metabolism: 21, 28
- Tyrosine, Tryptophan, and Phenylalanine Metabolism: 21, 26
- Carbohydrates and related molecules: 20, 21
- Alternate Carbon and Nitrogen source, Dipeptide Metabolism: 19, 0
- Threonine and Lysine Metabolism: 18, 26
- Nitrogen metabolism: 17, 10
- Murein Biosynthesis: 15, 10
- Nucleotides and nucleic acids: 14, 12
- Aromatic Compounds Degradation, Toluene Pathway: 14, 1
- Folate Metabolism: 14, 17
- Pentose phosphate pathway: 14, 17
- Glycine and Serine Metabolism: 13, 17
- Carbohydrate Metabolism: 13, 10
- Butanoate metabolism: 13, 14
- Cysteine Metabolism: 13, 20
- ATP-driven transport: 13, 13
- Lipid Metabolism: 12, 5
- 4 hydroxyphenylacetate catabolism: 11, 1
- Pyruvate metabolism: 11, 13
- Citric Acid Cycle: 11, 15
- Alanine and Aspartate Metabolism: 11, 14
- Histidine metabolism: 11, 14
- Aromatic Compound degradation: 11, 2
- Energy Production and Conversion: 10, 11
- Purine metabolism: 10, 9
- Xenobiotic tolerance: 10, 3
- Secondary transporters: 9, 7
- Alternate Carbon and Nitrogen source, Amines and Polyamines Metabolism: 9, 2
- Pyrimidine metabolism: 9, 6
- Valine, leucine and isoleucine degradation: 9, 7
- Iron uptake and metabolism: 8, 6
- Phosphate and sulfur: 8, 4
- Glutamate metabolism: 8, 12
- Aromatic Compounds Degradation, B Ketoadipate pathway: 7, 3
- Alternate Carbon, Levulinate Metabolism: 7, 1
- Starch and sucrose metabolism: 7, 11
- Methylglyoxal Metabolism: 7, 13
- Mannan Metabolism: 7, 2
- Alternate Carbon and Nitrogen source, D Amino acids Metabolism: 6, 1
- Fructose and mannose metabolism: 6, 6
- Sulfur metabolism: 6, 6
- Transport, solvent extrusion: 6, 4
- Galactose metabolism: 6, 4
- Membrane bioenergetics: 6, 16
- Glyoxylate and dicarboxylate metabolism: 6, 8
- Metabolite Repair: 6, 1
- Fatty Acid Degradation: 5, 3
- Glycine, serine and threonine metabolism: 5, 5
- Other Amino Acid Metabolism: 5, 5
- Cell Wall/Membrane/Envelope Metabolism: 5, 4
- Pyrimidine catabolism: 5, 3
- Xylan Metabolism: 5, 5
- Anaplerotic Reactions: 5, 6
- Central Metabolism: 4, 4
- Alanine, aspartate and glutamate metabolism: 4, 2
- Lipids: 4, 7
- Selenoamino acid metabolism: 4, 1
- Transport of unknown mechanism: 4, 0
- Tryptophan metabolism: 4, 3
- PEP-dependent transporter: 4, 5
- Folate biosynthesis: 4, 2
- NAD Metabolism: 4, 4
- Fatty acid synthesis: 4, 9
- Glutathione metabolism: 4, 6
- Phosphonate and phosphate metabolism: 4, 2
- Thiamine metabolism: 4, 3
- Pantothenate and CoA biosynthesis: 3, 2
- Riboflavin metabolism: 3, 5
- Propanoate metabolism: 3, 1
- Lysine biosynthesis: 3, 2
- Vitamins and Cofactor Biosynthesis: 3, 2
- Nucleotides: 3, 3
- Phosphonate and phosphinate metabolism: 3, 1
- Coenzymes and prosthetic groups: 3, 4
- Glycerolipid metabolism: 3, 8
- Redox Metabolism: 3, 4
- Vitamin B12 and protoheme metabolism: 3, 1
- Phenylalanine, tyrosine and tryptophan biosynthesis: 3, 2
- Cell Envelope Biosynthesis, Cellulose Metabolism: 3, 2
- Lysine metabolism: 3, 1
- Fatty acid activation: 3, 1
- Terpenoid backbone biosynthesis: 3, 1
- Channel-type facilitator: 3, 8
- Vitamin B6 metabolism: 3, 2
- Phenylalanine metabolism: 3, 1
- 1 2 Propanediol Catabolism: 2, 1
- Alternate Carbon: 2, 1
- Benzoate degradation: 2, 2
- Pentose and glucuronate interconversions: 2, 3
- Purine metabolism (De novo): 2, 2
- Arabinogalactan biosynthesis: 2, 1
- Nicotinate and nicotinamide metabolism: 2, 2
- ROS Detoxification: 2, 6
- Sulfite metabolism: 2, 2
- One carbon pool by folate: 2, 3
- Glyoxylate Metabolism: 2, 1
- Inositol Metabolism: 2, 3
- Alternate Carbon, Ascorbate and Aldarate Metabolism: 2, 1
- Glucan Metabolism: 2, 3
- Calvin cycle/Pentose phosphate pathway: 2, 1
- Tyrosine metabolism: 2, 1
- Amino acid metabolism: Valine, Leucine and Isoleucine biosynthesis: 2, 1
- Inositol phosphate metabolism: 2, 1
- Biomass and maintenance functions: 2, 2
- Aminosugar metabolism: 2, 2
- Aromatic Acid Breakdown: 1, 1
- PHB byosynthesis: 1, 0
- Alternate Carbon, Butanediol Metabolism: 1, 1
- Vitamins & Cofactor Biosynthesis: 1, 1
- Lysine degradation: 1, 0
- Urea cycle/amino group metabolism: 1, 1
- arsenate detoxification II: 1, 1
- Alternate Carbon and Nitrogen source, Nucleotide Metabolism: 1, 1
- Cellulose Metabolism: 1, 0
- Oxidoreduction of electron transfer metabolites: 1, 1
- Alternate Carbon and Nitrogen source, Ectoine Metabolism: 1, 1
- Phenylacetyl-CoA pathway: 1, 1
- Beta oxidation of unsaturated fatty acids: 1, 0
- Methane metabolism: 1, 1
- Photosynthesis: 1, 1
- Cholesterol metabolism: 1, 2
- Membrane Metabolism: 1, 0
- Teichoic acid biosynthesis: 1, 2
- Fatty acid elongation: 1, 6
- Laminarine Metabolism: 1, 2
- beta-Alanine metabolism: 1, 2
- Ubiquinone and other terpenoid-quinone biosynthesis: 1, 0
- D-Arginine and D-ornithine metabolism: 1, 0
- Photorespiration/Glyoxylate Degredation: 1, 3
- Gluconeogenesis: 1, 1
- TCA cycle: 1, 1
- Pyruvate metabolism/TCA Reactions: 1, 1
- Aromatic Compounds Degradation, Homogentisate pathway: 1, 0
- Translation: 1, 0
- Pyridoxine Metabolism: 1, 1
- Raffinose Metabolism: 1, 3
- Alternate Carbon source: 1, 1
- Sulfur Cysteine and methionine metabolism: 1, 0
- Peptidoglycan Metabolism: 1, 0
- UREA CYCLE: 1, 6

Biomass reaction Biomass reaction: 0.000223 10-Formyltetrahydrofolate + 0.513689 L-Alanine + 0.000223 S-Adenosyl-L-methionine + 0.295792 L-Arginine + 0.241055 L-Asparagine + 0.241055 L-Aspartate + 54.1248 ATP + 0.005205 Calcium + 0.005205 Chloride + 0.000576 Coenzyme A + 0.0001 Co2+ + 0.133508 CTP + 0.000709 Copper + 0.09158 L-Cysteine + 0.026166 DATP + 0.027017 DCTP + 0.027017 DGTP + 0.026166 DTTP + 0.000223 Flavin adenine dinucleotide oxidized + 0.006715 Fe2+ + 0.007808 Iron (Fe3+) + 0.26316 L-Glutamine + 0.26316 L-Glutamate + 0.612638 Glycine + 0.215096 GTP + 48.6015 H2O + 0.094738 L-Histidine + 0.290529 L-Isoleucine + 0.195193 Potassium + 0.450531 L-Leucine + 0.343161 L-Lysine + 0.153686 L-Methionine + 0.008675 Magnesium + 0.000223 5,10-Methylenetetrahydrofolate + 0.000691 Manganese + 0.0001 Menaquinol 8 + 0.001831 Nicotinamide adenine dinucleotide + 0.000447 Nicotinamide adenine dinucleotide phosphate + 0.185265 L-Phenylalanine + 0.221055 L-Proline + 0.000223 Pyridoxal 5'-phosphate + 0.000223 Riboflavin C17H20N4O6 + 0.215792 L-Serine + 0.004338 Sulfate + 0.000223 5,6,7,8-Tetrahydrofolate + 0.000223 Thiamine diphosphate + 0.253687 L-Threonine + 0.056843 L-Tryptophan + 0.137896 L-Tyrosine + 0.1 Undecaprenyl-diphospho-N-acetylmuramoyl-(N-acetylglucosamine)-L-ala-D-glu-meso-2,6-diaminopimeloyl-D-ala-D-ala + 0.144104 UTP + 0.423162 L-Valine + 0.000341 Zinc => 53.95 ADP + 53.95 H+ + 53.9457 Phosphate + 0.773903 Diphosphate